Cardiolipin Biosynthesis CL(8:0/10:0/18:2(9Z,11Z)/i-21:0) (SMP0304368)

Organism: Mus musculus
Category: Metabolite Pathway / Metabolic

Summary:
Cardiolipin (CL) is an important component of the inner mitochondrial membrane where it constitutes about 20% of the total lipid composition. It is essential for the optimal function of numerous enzymes that are involved in mitochondrial energy metabolism (Wikipedia). Cardiolipin biosynthesis occurs mainly in the mitochondria, but there also exists an alternative synthesis route for CDP-diacylglycerol that takes place in the endoplasmic reticulum. This second route may supplement this pathway. All membrane-localized enzymes are coloured dark green in the image. First, dihydroxyacetone phosphate (or glycerone phosphate) from glycolysis is used by the cytosolic enzyme glycerol-3-phosphate dehydrogenase [NAD(+)] to synthesize sn-glycerol 3-phosphate. Second, the mitochondrial outer membrane enzyme glycerol-3-phosphate acyltransferase esterifies an acyl-group to the sn-1 position of sn-glycerol 3-phosphate to form 1-acyl-sn-glycerol 3-phosphate (lysophosphatidic acid or LPA). Third, the enzyme 1-acyl-sn-glycerol-3-phosphate acyltransferase converts LPA into phosphatidic acid (PA or 1,2-diacyl-sn-glycerol 3-phosphate) by esterifying an acyl-group to the sn-2 position of the glycerol backbone. PA is then transferred to the inner mitochondrial membrane to continue cardiolipin synthesis. Fourth, magnesium-dependent phosphatidate cytidylyltransferase catalyzes the conversion of PA into CDP-diacylglycerol. Fifth, CDP-diacylglycerol--glycerol-3-phosphate 3-phosphatidyltransferase synthesizes phosphatidylglycerophosphate (PGP). Sixth, phosphatidylglycerophosphatase and protein-tyrosine phosphatase dephosphorylates PGP to form phosphatidylglycerol (PG). Last, cardiolipin synthase catalyzes the synthesis of cardiolipin by transferring a phosphatidyl group from a second CDP-diacylglycerol to PG. It requires a divalent metal cation cofactor.

Proteins:
Glycerol-3-phosphate dehydrogenase [NAD(+)], cytoplasmic (Gpd1, P13707); Glycerol-3-phosphate dehydrogenase [NAD(+)], cytoplasmic (Gpd1, Q5DTS5); 1-Acyl-sn-glycerol-3-phosphate acyltransferase epsilon (Agpat5, Q9D1E8); 1-acyl-sn-glycerol-3-phosphate acyltransferase epsilon (Agpat5, Q8CGN6); Phosphatidate cytidylyltransferase 2 (Cds2, Q99L43); Phosphatidate cytidylyltransferase 2 (Cds2, Q6NSU1); CDP-diacylglycerol--glycerol-3-phosphate 3-phosphatidyltransferase, mitochondrial (Pgs1, Q8BHF7); CDP-diacylglycerol--glycerol-3-phosphate 3-phosphatidyltransferase, mitochondrial (Pgs1, Q8R4R7); Phosphatidylglycerophosphatase and protein-tyrosine phosphatase 1 (Ptpmt1, Q66GT5); Phosphatidylglycerophosphatase and protein-tyrosine phosphatase 1 (Ptpmt1, Q9D622); Glycerol-3-phosphate acyltransferase; Cardiolipin synthase

Genes in the diagram:
Gpam, Crls1

Metabolites:
CDP-DG(18:2(9Z,11Z)/i-21:0); Coenzyme A; Cytidine monophosphate; Cytidine triphosphate; Decanoyl-CoA; Dihydroxyacetone phosphate; Glycerol 3-phosphate; Hydrogen Ion; LysoPA(8:0/0:0); NAD; NADH; Octanoyl-CoA; PA(8:0/10:0); PG(16:0/16:0); Phosphate; Pyrophosphate; Water

Reactions among these elements:
1. Dihydroxyacetone phosphate + NADH => Glycerol 3-phosphate + NAD; catalysed by Glycerol-3-phosphate dehydrogenase [NAD(+)], cytoplasmic (Gpd1)
2. Octanoyl-CoA + Glycerol 3-phosphate => Coenzyme A + LysoPA(8:0/0:0); catalysed by Glycerol-3-phosphate acyltransferase (Gpam)

References:
PMID 3027100, PMID 3755721, PMID 3015943, PMID 1721057, PMID 16682971, PMID 16141072